AGORA2 Eubacterium rectale ERR1022482: Unassigned
Organism: Eubacterium rectale ERR1022482
4 reactions and 5 genes.

reaction | equation | compartment | EC | gene rule | PMID
OAADC: Oxaloacetate Decarboxylase | H+ + Oxaloacetate => CO2 + Pyruvate | cytosol | 1.1.1.38, 1.1.1.40, 4.1.1.-, 4.1.1.3 | ERR1022482.contigs.RAST.CDS.2852 or ERR1022482.contigs.RAST.CDS.2854 or ERR1022482.contigs.RAST.CDS.2853 | -
r0339: ATP:(R)-Glycerate 3-Phosphotransferase Ec:2.7.1.31 | ATP + D-glycerate => 3-Phospho-D-glycerate + ADP + H+ | cytosol | 2.7.1.31 | ERR1022482.contigs.RAST.CDS.3114 | -
r0422: Isocitrate:NADP+ Oxidoreductase (Decarboxylating) Ec:1.1.1.42 | Isocitrate + NADP+ <=> oxalatosuccinate(3-) + H+ + NADPH | cytosol | 1.1.1.42 | ERR1022482.contigs.RAST.CDS.2160 | -
r0082: Oxalosuccinate:NADP+ Oxidoreductase (Decarboxylating) Ec:1.1.1.42 | oxalatosuccinate(3-) + H+ => 2-Oxoglutarate + CO2 | cytosol | 1.1.1.42 | ERR1022482.contigs.RAST.CDS.2160 | -